Path2Models BMID000000142424: Chlorocyclohexane and chlorobenzene degradation
Organism: Nitrososphaera gargensis (strain Ga9.2)
1 reaction and 2 genes.
The model assigns no subsystems; reactions are grouped by the KEGG pathway of their KEGG reaction, so a group may be only a fragment of its pathway. Arrows are two-way because the pipeline did not curate directions.

1. benzene,NADH:oxygene 1,2-oxidoreductase (MNXR7517_i), EC 1.14.12.3
   H(+) + NADH(2-) + benzene + dioxygen <=> cis-1,2-dihydrobenzene-1,2-diol + NAD(+)  (intracellular)
   Genes: NGAR_RS04950 [Ngar_c10860] or NGAR_RS11385 [Ngar_c24320]

Genes: NGAR_RS04950, NGAR_RS11385